Sulfur metabolism in an organism or community that the file does not name
Subsystem of SRR9205562.asm1 (Gibbons-Lab/2021_microbiome_course_data), a genome-scale metabolic model of an organism or community that the file does not name. It holds 5 reactions and 3 genes.
The model file names no subsystems; reactions are grouped by the subsystem or pathway that their identifiers have in BiGG, VMH, KEGG or MetaCyc, so a group may be only a fragment of its pathway.

1. Adenosine 5'-phosphosulfate reductase;, EC 1.8.4.10
   Adenosine 5'-phosphosulfate + Reduced thioredoxin -> AMP + 2 H+ + Sulfite + Oxidized thioredoxin  (cytosol)
   Genes: k141_74_43 or k141_9_47
   KEGG R07176; MetaNetX MNXR95901

2. FMNH2 dependent monooxygenase
   Reduced FMN + O2 + Taurine -> Aminoacetaldehyde + FMN C17H19N4O9P + H2O + H+ + Sulfite  (cytosol)
   MetaNetX MNXR99498

3. Aminoacetaldehyde oxidation
   Aminoacetaldehyde + H2O + NAD+ <-> Glycine + 2 H+ + NADH  (cytosol)
   MetaNetX MNXR95752

4. Metanesulfonate reductase  NADPH2, EC 1.8.2.2
   Methanethiol + 3 H2O + 3 NADP+ <-> 4 H+ + Methanesulfonate + 3 NADPH  (cytosol)
   MetaNetX MNXR101743

5. Sulfite reductase (menaquinol) periplasmic
   2 H+ [periplasm] + 3 Menaquinol 8 [cytosol] + Sulfite [periplasm] -> 3 H2O [periplasm] + Hydrogen sulfide [periplasm] + 3 Menaquinone 8 [cytosol]
   Genes: k141_90_100
   MetaNetX MNXR104651